Path2Models BMID000000140674: Tyrosine metabolism
Organism: Methanospirillum hungatei JF-1 (strain ATCC 27890 / DSM 864 / NBRC 100397 / JF-1)
7 reactions and 7 genes.
The model assigns no subsystems; reactions are grouped by the KEGG pathway of their KEGG reaction, so a group may be only a fragment of its pathway. Arrows are two-way because the pipeline did not curate directions.

1. Succinate-semialdehyde:NAD+ oxidoreductase, EC 1.2.1.16, 1.2.1.24
   2 H(+) + NADH(2-) + succinate(2-) <=> 4-oxobutanoate + H2O + NAD(+)  (intracellular)
   Genes: MHUN_RS09310 [Mhun_1783]
   KEGG R00713

2. Succinate-semialdehyde:NADP+ oxidoreductase, EC 1.2.1.16, 1.2.1.79
   2 H(+) + succinate(2-) + NADPH <=> 4-oxobutanoate + H2O + NADP(+)  (intracellular)
   Genes: MHUN_RS09310 [Mhun_1783]
   KEGG R00714

3. 3,4-Dihydroxy-L-phenylalanine carboxy-lyase, EC 4.1.1.25, 4.1.1.28
   H(+) + L-dopa zwitterion <=> CO(2) + dopamine  (intracellular)
   Genes: mfnA [Mhun_2611]
   KEGG R02080

4. L-tyrosine carboxy-lyase (tyramine-forming), EC 4.1.1.25, 4.1.1.28
   H(+) + L-tyrosine zwitterion <=> CO(2) + tyramine  (intracellular)
   Genes: mfnA [Mhun_2611] or MetaCyc_GH0L_2651_MONOMER
   KEGG R00736

5. L-tyrosine:2-oxoglutarate aminotransferase, EC 2.6.1.1, 2.6.1.5, 2.6.1.57, 2.6.1.9
   2-oxoglutarate + L-tyrosine zwitterion <=> 3-(4-hydroxyphenyl)pyruvate + L-glutamate  (intracellular)
   Genes: MHUN_RS04760 [Mhun_0911] or MHUN_RS12905 [Mhun_2478] or hisC [Mhun_2525] or MetaCyc_GH0L_2551_MONOMER
   KEGG R00734

6. L-Tyrosine:oxygen oxidoreductase (deaminating), EC 1.4.3.2
   H(+) + H2O + dioxygen + L-tyrosine zwitterion <=> H(+) + NH4(+) + 3-(4-hydroxyphenyl)pyruvate + hydrogen peroxide  (intracellular)
   Genes: MHUN_RS04760 [Mhun_0911] or MHUN_RS12905 [Mhun_2478] or hisC [Mhun_2525]
   KEGG R00729

7. L-tyrosine:pyruvate aminotransferase, EC 2.6.1.58
   pyruvate + L-tyrosine zwitterion <=> 3-(4-hydroxyphenyl)pyruvate + L-alanine zwitterion  (intracellular)
   Genes: MHUN_RS04760 [Mhun_0911] or MHUN_RS12905 [Mhun_2478] or hisC [Mhun_2525]
   KEGG R09254

Genes: MHUN_RS09310, mfnA, MHUN_RS04760, MHUN_RS12905, hisC, MetaCyc_GH0L_2551_MONOMER, MetaCyc_GH0L_2651_MONOMER